Pathway: Peroxisome - Enterococcus faecalis Symbioflor 1
KEGG pathway efs04146
Organism: Enterococcus faecalis Symbioflor 1 (Prokaryotes > Bacteria > Bacilli > Enterococcus)
Projected from a reference pathway through KEGG orthologs, so not all of it need apply to this organism.
Class: Cellular Processes > Transport and catabolism

Peroxisomes are essential organelles that play a key role in redox signalling and lipid homeostasis. They contribute to many crucial metabolic processes such as fatty acid oxidation, biosynthesis of ether lipids and free radical detoxification. The biogenesis of peroxisomes starts with the early peroxins PEX3, PEX16 and PEX19 and proceeds via several steps. The import of membrane proteins into peroxisomes needs PEX19 for recognition, targeting and insertion via docking at PEX3. Matrix proteins in the cytosol are recognized by peroxisomal targeting signals (PTS) and transported to the docking complex at the peroxisomal membrane. Peroxisomes' deficiencies lead to severe and often fatal inherited peroxisomal disorders (PD). PDs are usually classified in two groups. The first group is disorders of peroxisome biogenesis which include Zellweger syndrome, and the second group is single peroxisomal enzyme deficiencies.

Genes
  mvk (EFS1_0729): mevalonate kinase [K00869; EC 2.7.1.36]
  EFS1_1352: catalase, C-terminal part [K03781; EC 1.11.1.6]
  sodA (EFS1_0343): superoxide dismutase [K04564; EC 1.15.1.1]
